ROS detoxification in Escherichia coli KTE199
Subsystem of AGORA2 Escherichia coli KTE199, a genome-scale metabolic model of Escherichia coli KTE199, version 2.01. It holds 3 reactions and 11 genes.

1. Superoxide Dismutase, EC 1.15.1.1
   2 H+ + 2 superoxide → Hydrogen peroxide + O2  (cytosol)
   Genes: A159_RS06405 or (A159_RS22615 or WP_000007283.1) or A159_RS22665 or WP_001297064.1 or WP_001298528.1

2. hydrogen peroxide reductase (thioredoxin), EC 1.11.1.7
   Hydrogen peroxide + Reduced thioredoxin → 2 H2O + Oxidized thioredoxin  (cytosol)
   Genes: WP_001551686.1 or WP_001267176.1 or A159_RS07085

3. Hydrogen-Peroxide:Hydrogen-Peroxide Oxidoreductase Ec:1.11.1.6
   2 Hydrogen peroxide → 2 H2O + O2  (cytosol)
   Genes: (A159_RS06195 or A159_RS21960) or (A159_RS06195 or A159_RS21960)